Cardiolipin Biosynthesis CL(22:5(4Z,7Z,10Z,13Z,16Z)/14:0/22:6(4Z,7Z,10Z,13Z,16Z,19Z)/22:6(4Z,7Z,10Z,13Z,16Z,19Z)) (SMP0673518)

Organism: Rattus norvegicus
Category: Metabolite Pathway / Metabolic

Summary:
Cardiolipin (CL) is an important component of the inner mitochondrial membrane where it constitutes about 20% of the total lipid composition. It is essential for the optimal function of numerous enzymes that are involved in mitochondrial energy metabolism (Wikipedia). Cardiolipin biosynthesis occurs mainly in the mitochondria, but there also exists an alternative synthesis route for CDP-diacylglycerol that takes place in the endoplasmic reticulum. This second route may supplement this pathway. All membrane-localized enzymes are coloured dark green in the image. First, dihydroxyacetone phosphate (or glycerone phosphate) from glycolysis is used by the cytosolic enzyme glycerol-3-phosphate dehydrogenase [NAD(+)] to synthesize sn-glycerol 3-phosphate. Second, the mitochondrial outer membrane enzyme glycerol-3-phosphate acyltransferase esterifies an acyl-group to the sn-1 position of sn-glycerol 3-phosphate to form 1-acyl-sn-glycerol 3-phosphate (lysophosphatidic acid or LPA). Third, the enzyme 1-acyl-sn-glycerol-3-phosphate acyltransferase converts LPA into phosphatidic acid (PA or 1,2-diacyl-sn-glycerol 3-phosphate) by esterifying an acyl-group to the sn-2 position of the glycerol backbone. PA is then transferred to the inner mitochondrial membrane to continue cardiolipin synthesis. Fourth, magnesium-dependent phosphatidate cytidylyltransferase catalyzes the conversion of PA into CDP-diacylglycerol. Fifth, CDP-diacylglycerol--glycerol-3-phosphate 3-phosphatidyltransferase synthesizes phosphatidylglycerophosphate (PGP). Sixth, phosphatidylglycerophosphatase and protein-tyrosine phosphatase dephosphorylates PGP to form phosphatidylglycerol (PG). Last, cardiolipin synthase catalyzes the synthesis of cardiolipin by transferring a phosphatidyl group from a second CDP-diacylglycerol to PG. It requires a divalent metal cation cofactor.

References:
PMID 15057822, PMID 22673903, PMID 15489334, PMID 15632090